GCA_030296915.1 (dienerlab/2026_strain_course): bisabolene biosynthesis (engineered)
Organism: an organism or community that the file does not name
4 reactions and 1 gene.

1. Isopentenyl-diphosphate delta3-delta2-isomerase (rxn00830_c0), EC 5.3.3.2
   Isopentenyldiphosphate ⇌ DMAPP  (cytosol)

2. Dimethylallyl-diphosphate:isopentenyl-diphosphate (rxn01213_c0), EC 2.5.1.1
   Isopentenyldiphosphate + DMAPP ⇌ PPi + H+ + Geranyldiphosphate  (cytosol)
   Genes: AP028031_1_1182

3. Geranyl-diphosphate:isopentenyl-diphosphate geranyltrans-transferase (rxn01466_c0), EC 2.5.1.10
   Isopentenyldiphosphate + Geranyldiphosphate → PPi + H+ + Farnesyldiphosphate  (cytosol)
   Genes: AP028031_1_1182

4. Isopentenyl phosphate isomerase (rxn13773_c0), EC 5.3.3.2
   Isopentenyl phosphate ⇌ DMAP  (cytosol)